AGORA2 Citrobacter freundii GTC 09629: Bile acid metabolism
Organism: Citrobacter freundii GTC 09629
4 reactions and 5 genes.

1. 7alpha,12alpha-dihydroxy-3-oxochol-4-enoate hydro-lyase
   7alpha,12alpha-Dihydroxy-3-oxochol-4-enoate <=> H2O + 12alpha-Hydroxy-3-oxochola-4,6-dienoate  (cytosol)
   Genes: eno

2. Glycodeoxycholate hydrolysis by bile salt hydrolase (EC 3.5.1.24), periplasmatic
   Glycodeoxycholic Acid + H2O => deoxycholic acid + Glycine + H+  (periplasm)

3. rxn03289
   3alpha,7alpha,12alpha,24-Tetrahydroxy-5beta-cholestanoyl-CoA + NAD+ <=> 3alpha,7alpha,12alpha-trihydroxy-24-oxo-5beta-cholestan-26-oyl-CoA(4-) + H+ + NADH  (cytosol)
   Genes: H922_RS21485 or H922_RS23680 or WP_003030837.1 or H922_RS11490

4. Taurodeoxycholate hydrolysis by bile salt hydrolase (EC 3.5.1.24), periplasmatic
   H2O + Taurodeoxycholic acid => deoxycholic acid + Taurine  (periplasm)

Genes: eno, H922_RS21485, H922_RS23680, WP_003030837.1, H922_RS11490